Path2Models BMID000000140793: Betalain biosynthesis
Organism: Methylibium petroleiphilum (strain PM1)
4 reactions and 1 gene.
The model assigns no subsystems; reactions are grouped by the KEGG pathway of their KEGG reaction, so a group may be only a fragment of its pathway. Arrows are two-way because the pipeline did not curate directions.

- H(+) + H2O + Dopaxanthin ⇌ Betalamic acid + L-dopa zwitterion in the intracellular. R08827, no gene assigned. KEGG R08827.
- H(+) + H2O + Portulacaxanthin II ⇌ Betalamic acid + L-tyrosine zwitterion in the intracellular. R08825, no gene assigned. KEGG R08825.
- H(+) + Miraxanthin-V + H2O ⇌ dopamine + Betalamic acid in the intracellular. R08835, no gene assigned. KEGG R08835.
- H(+) + L-dopa zwitterion ⇌ CO(2) + dopamine in the intracellular. 3,4-Dihydroxy-L-phenylalanine carboxy-lyase (EC 4.1.1.25, 4.1.1.28), encoded by MetaCyc_GHBE_3377_MONOMER. KEGG R02080.